Methylglyoxal Metabolism in Loktanella vestfoldensis SMR4r
Subsystem of EMBL GEMs Loktanella vestfoldensis SMR4r, a genome-scale metabolic model of Loktanella vestfoldensis SMR4r. It holds 3 reactions and 2 genes.
The model file names no subsystems; reactions are grouped by the subsystem or pathway that their identifiers have in BiGG, VMH, KEGG or MetaCyc, so a group may be only a fragment of its pathway.

- H2O + (R)-S-Lactoylglutathione => Reduced glutathione + H+ + D-Lactate in the cytosol. Hydroxyacylglutathione hydrolase (EC 3.1.2.6), encoded by WP_087208033.1.
- Dihydroxyacetone phosphate => Methylglyoxal + Phosphate in the cytosol. Methylglyoxal synthase (EC 4.2.3.3), spontaneous (no gene).
- H+ + Methylglyoxal + NADPH => Acetol + NADP+ in the cytosol. Aldose reductase (methylglyoxal) (EC 1.1.1.-), encoded by WP_087209385.1.

Genes: WP_087209385.1, WP_087208033.1